Fatty acid biosynthesis in Cutibacterium avidum
Subsystem of 33010.11 (emmamglass/PATHGENN), a genome-scale metabolic model of Cutibacterium avidum. It holds 33 reactions and 15 genes.
The model file names no subsystems; reactions are grouped by the subsystem or pathway that their identifiers have in BiGG, VMH, KEGG or MetaCyc, so a group may be only a fragment of its pathway.
Identifiers like pac:PPA1724 are KEGG genes, often of other species, which seem to stand in for this genome's matching genes.

reaction | equation | compartment | EC | gene rule | PMID
Acyl-Coenzyme A Ligase | CoA + Palmitate + ATP => Palmitoyl-CoA + PPi + AMP + H+ | cytosol | 6.2.1.3 | pac:PPA1724 or pra:PALO_03010 or pra:PALO_11140 | -
(3R)-3-Hydroxypalmitoyl-[acyl-carrier-protein]:NADP+ oxidoreductase | R-3-hydroxypalmitoyl-acyl-carrierprotein- + NADP + 2 H+ <=> 3-oxohexadecanoyl-acp + NADPH | cytosol | 1.1.1.100, 2.3.1.85, 2.3.1.86 | ard:AXF14_09290 or pacd:EGX94_10230 or coh:EAV92_18550 or dwd:DSCW_59070 or scc:Spico_1573 or caw:Q783_09600 or mye:AB431_25155 or ppy:PPE_04580 | -
3-oxoacyl-[acyl-carrier-protein] synthase | Myristoyl-ACP + Malonyl-acyl-carrierprotein- <=> CO2 + 3-oxohexadecanoyl-acp + ACP | cytosol | 2.3.1.179, 2.3.1.180, 2.3.1.41 | pra:PALO_06140 | -
FabD | ACP + H+ + Malonyl-CoA <=> Malonyl-acyl-carrierprotein- + CoA | cytosol | 2.3.1.39, 2.3.1.85, 2.3.1.86 | pra:PALO_06125 | -
3-oxo-hexanoyl-[acyl-carrier protein] synthase | Butyryl-ACP + Malonyl-acyl-carrierprotein- <=> CO2 + 3-Oxohexanoyl-[acp] + ACP | cytosol | 2.3.1.179, 2.3.1.180, 2.3.1.41 | pra:PALO_06140 | -
3-Hydroxyhexanoyl-[Acyl-Carrier Protein] Reductase | D-3-Hydroxyhexanoyl-[acp] + NADP <=> 3-Oxohexanoyl-[acp] + NADPH | cytosol | 1.1.1.100, 2.3.1.85, 2.3.1.86 | ard:AXF14_09290 or pacd:EGX94_10230 or coh:EAV92_18550 or dwd:DSCW_59070 or scc:Spico_1573 or caw:Q783_09600 or mye:AB431_25155 or ppy:PPE_04580 | -
3-oxo-decanoyl-[acyl-carrier protein] synthase | Octanoyl-ACP + Malonyl-acyl-carrierprotein- <=> CO2 + 3-oxodecanoyl-acp + ACP | cytosol | 2.3.1.179, 2.3.1.180, 2.3.1.41 | pra:PALO_06140 | -
(3R)-3-Hydroxydecanoyl-[acyl-carrier-protein]:NADP+ oxidoreductase | (R)-3-Hydroxydecanoyl-[acyl-carrier protein] + NADP <=> 3-oxodecanoyl-acp + NADPH + H+ | cytosol | 1.1.1.100, 2.3.1.85, 2.3.1.86 | ard:AXF14_09290 or pacd:EGX94_10230 or coh:EAV92_18550 or dwd:DSCW_59070 or scc:Spico_1573 or caw:Q783_09600 or mye:AB431_25155 or ppy:PPE_04580 | -
Beta-Ketoacyl-Acp Synthetase | Dodecanoyl-ACP + Malonyl-acyl-carrierprotein- <=> CO2 + 3-oxotetradecanoyl-acp + ACP | cytosol | 2.3.1.179, 2.3.1.180, 2.3.1.41 | pra:PALO_06140 | -
3-Oxo-Meristoyl-[Acyl-Carrier Protein] Reductase | HMA + NADP <=> 3-oxotetradecanoyl-acp + NADPH | cytosol | 1.1.1.100, 2.3.1.85, 2.3.1.86 | ard:AXF14_09290 or pacd:EGX94_10230 or coh:EAV92_18550 or dwd:DSCW_59070 or scc:Spico_1573 or caw:Q783_09600 or mye:AB431_25155 or ppy:PPE_04580 | -
3-oxo-octanoyl-[acyl-carrier protein] synthase | Hexanoyl-ACP + H+ + Malonyl-acyl-carrierprotein- <=> CO2 + 3-oxooctanoyl-acp + ACP | cytosol | 2.3.1.179, 2.3.1.180, 2.3.1.41 | pra:PALO_06140 | -
(3R)-3-Hydroxyoctanoyl-[acyl-carrier-protein]:NADP+ oxidoreductase | (R)-3-Hydroxyoctanoyl-[acyl-carrier protein] + NADP <=> 3-oxooctanoyl-acp + NADPH + H+ | cytosol | 1.1.1.100, 2.3.1.85, 2.3.1.86 | ard:AXF14_09290 or pacd:EGX94_10230 or coh:EAV92_18550 or dwd:DSCW_59070 or scc:Spico_1573 or caw:Q783_09600 or mye:AB431_25155 or ppy:PPE_04580 | -
Acetoacetyl-[Acyl-Carrier Protein] Synthase | Acetyl-ACP + Malonyl-acyl-carrierprotein- <=> CO2 + Acetoacetyl-ACP + ACP | cytosol | 2.3.1.179, 2.3.1.180, 2.3.1.41 | pra:PALO_06140 | -
(3R)-3-Hydroxybutanoyl-[acyl-carrier protein]:NADP+ oxidoreductase | (R)-3-Hydroxybutanoyl-[acyl-carrier protein] + NADP <=> Acetoacetyl-ACP + NADPH | cytosol | 1.1.1.100, 2.3.1.85, 2.3.1.86 | ard:AXF14_09290 or pacd:EGX94_10230 or coh:EAV92_18550 or dwd:DSCW_59070 or scc:Spico_1573 or caw:Q783_09600 or mye:AB431_25155 or ppy:PPE_04580 | -
3-oxo-dodecanoyl-[acyl-carrier protein] synthase | Decanoyl-ACP + Malonyl-acyl-carrierprotein- <=> CO2 + 3-oxododecanoyl-acp + ACP | cytosol | 2.3.1.179, 2.3.1.180, 2.3.1.41 | pra:PALO_06140 | -
3-Oxo-Dodecanoyl-[Acyl-Carrier Protein] Reductase | D-3-Hydroxydodecanoyl-[acp] + NADP <=> 3-oxododecanoyl-acp + NADPH | cytosol | 1.1.1.100, 2.3.1.85, 2.3.1.86 | ard:AXF14_09290 or pacd:EGX94_10230 or coh:EAV92_18550 or dwd:DSCW_59070 or scc:Spico_1573 or caw:Q783_09600 or mye:AB431_25155 or ppy:PPE_04580 | -
3-Oxoacyl-[Acyl-Carrier-Protein] Synthase Homolog | hexadecanoyl-acp + H+ + Malonyl-acyl-carrierprotein- <=> 3-Oxostearoyl-[acp] + CO2 + ACP | cytosol | 2.3.1.-, 2.3.1.179, 2.3.1.41 | pra:PALO_06140 | -
acetyl-CoA:[acyl-carrier-protein] S-acetyltransferase | Acetyl-CoA + ACP => CoA + Acetyl-ACP | cytosol | 2.3.1.179, 2.3.1.180, 2.3.1.38 | - | -
ACCOACr | ATP + Acetyl-CoA + H2CO3 => ADP + Phosphate + H+ + Malonyl-CoA | cytosol | 6.4.1.2 | pra:PALO_02370 | -
C-acyltransferase(decarboxylating, oxoacyl- and enoyl-reducing) | NAD + Myristoyl-ACP <=> (2E)-Tetradecenoyl-[acp] + NADH + 2 H+ | cytosol | 1.3.1.9, 2.3.1.86 | aab:A4R43_12615 | -
C-acyltransferase(decarboxylating, oxoacyl- and enoyl-reducing and | NADP + Myristoyl-ACP <=> NADPH + 2 H+ + (2E)-Tetradecenoyl-[acp] | cytosol | 1.3.1.10, 2.3.1.85 | aab:A4R43_12615 | -
Hexadecanoyl-[Acyl-Carrier Protein:Malonyl-Coa | (2E)-Hexadecenoyl-[acp] + NADPH + H+ <=> NADP + hexadecanoyl-acp | cytosol | 1.3.1.10, 2.3.1.85 | aab:A4R43_12615 | -
2enoyl-acp reductase (c16:0) | NAD + hexadecanoyl-acp <=> NADH + H+ + (2E)-Hexadecenoyl-[acp] | cytosol | 1.3.1.9, 2.3.1.86 | aab:A4R43_12615 | -
Enoyl-[Acyl-Carrier-Protein] Reductase (Nadph) (N-C8:0) | (2E)-Octenoyl-[acp] + NADPH + H+ <=> NADP + Octanoyl-ACP | cytosol | 1.3.1.10, 1.3.1.39, 2.3.1.85 | aab:A4R43_12615 | -
Trans Oct-2-Enoyl-[Acp] Reductase | NAD + Octanoyl-ACP <=> NADH + H+ + (2E)-Octenoyl-[acp] | cytosol | 1.3.1.9, 2.3.1.86 | aab:A4R43_12615 | -
2enoyl-acp reductase (c4:0) | NAD + Butyryl-ACP <=> But-2-enoyl-[acyl-carrier protein] + NADH + 2 H+ | cytosol | 1.3.1.9, 2.3.1.86 | aab:A4R43_12615 | -
Enoyl-[Acyl-Carrier-Protein] Reductase (Nadph) (N-C4:0) | NADPH + 2 H+ + But-2-enoyl-[acyl-carrier protein] <=> NADP + Butyryl-ACP | cytosol | 1.3.1.10 | aab:A4R43_12615 | -
Trans Dodec-2-Enoyl-[Acp] Reductase | NAD + Dodecanoyl-ACP <=> (2E)-Dodecenoyl-[acp] + NADH + 2 H+ | cytosol | 1.3.1.9, 2.3.1.86 | aab:A4R43_12615 | -
Enoyl-[Acyl-Carrier-Protein] Reductase (Nadph) (N-C12:0) | NADPH + 2 H+ + (2E)-Dodecenoyl-[acp] <=> NADP + Dodecanoyl-ACP | cytosol | 1.3.1.10, 1.3.1.39, 2.3.1.85 | aab:A4R43_12615 | -
2enoyl-acp reductase (c10:0) | NAD + Decanoyl-ACP <=> (2E)-Decenoyl-[acp] + NADH + 2 H+ | cytosol | 1.3.1.9, 2.3.1.86 | aab:A4R43_12615 | -
Enoyl-[Acyl-Carrier-Protein] Reductase (Nadph) (N-C10:0) | NADPH + 2 H+ + (2E)-Decenoyl-[acp] <=> NADP + Decanoyl-ACP | cytosol | 1.3.1.10, 2.3.1.85 | aab:A4R43_12615 | -
Enoyl-[Acyl-Carrier-Protein] Reductase (Nadph) (N-C6:0) | (2E)-Hexenoyl-[acp] + NADPH + H+ <=> NADP + Hexanoyl-ACP | cytosol | 1.3.1.10, 1.3.1.39, 2.3.1.85 | aab:A4R43_12615 | -
Trans Hex-2-Enoyl-[Acp]-Reductase | NAD + Hexanoyl-ACP <=> NADH + H+ + (2E)-Hexenoyl-[acp] | cytosol | 1.3.1.9, 2.3.1.86 | aab:A4R43_12615 | -

Genes: pac:PPA1724, pra:PALO_03010, pra:PALO_11140, ard:AXF14_09290, pacd:EGX94_10230, coh:EAV92_18550, dwd:DSCW_59070, scc:Spico_1573, caw:Q783_09600, mye:AB431_25155, ppy:PPE_04580, pra:PALO_06125, pra:PALO_06140, pra:PALO_02370, aab:A4R43_12615